Organism: Homo sapiens
Category: Metabolic

Summary
A triglyceride (TG, triacylglycerol, TAG, or triacylglyceride) is an ester derived from glycerol and three fatty acids. Triglycerides are the main constituents of body fat in humans and other animals, as well as vegetable fat. They are also present in the blood to enable the bidirectional transference of adipose fat and blood glucose from the liver, and are a major component of human skin oils. (Wikipedia) De novo biosynthesis of triglycerides is also known as the phosphatidic acid pathway, and it is mainly associated with the liver and adipose tissue. All membrane-localized enzymes are coloured dark green in the image. First, dihydroxyacetone phosphate (or glycerone phosphate) from glycolysis is used by the cytosolic enzyme glycerol-3-phosphate dehydrogenase [NAD(+)] to synthesize sn-glycerol 3-phosphate. Second, the mitochondrial outer membrane enzyme glycerol-3-phosphate acyltransferase esterifies an acyl-group to the sn-1 position of sn-glycerol 3-phosphate to form 1-acyl-sn-glycerol 3-phosphate (lysophosphatidic acid or LPA). The next three steps are localized to the endoplasmic reticulum membrane. The enzyme 1-acyl-sn-glycerol-3-phosphate acyltransferase converts LPA into phosphatidic acid (1,2-diacyl-sn-glycerol 3-phosphate) by esterifying an acyl-group to the sn-2 position of the glycerol backbone. Next, magnesium-dependent phosphatidate phosphatase catalyzes the conversion of phosphatidic acid into diacylglycerol. Last, the enzyme diacylglycerol O-acyltransferase synthesizes triacylglycerol from diacylglycerol and a fatty acyl-CoA.

Reactions and transport
1. NADH + Dihydroxyacetone phosphate + Hydrogen Ion => NAD + Glycerol 3-phosphate; catalyst: Glycerol-3-phosphate dehydrogenase [NAD(+)], cytoplasmic (GPD1)
2. Octanoyl-CoA + Glycerol 3-phosphate => Coenzyme A + LPA(8:0/0:0); catalyst: Glycerol-3-phosphate acyltransferase 1, mitochondrial (GPAM)
3. LPA(8:0/0:0) + Isotridecanoyl-CoA => Coenzyme A + PA(8:0/i-13:0); catalyst: 1-acyl-sn-glycerol-3-phosphate acyltransferase alpha (AGPAT1)
4. Water + PA(8:0/i-13:0) => DG(8:0/i-13:0/0:0) + Phosphate; catalyst: Phosphatidate phosphatase LPIN1 (LPIN1)
5. DG(8:0/i-13:0/0:0) + Isoeicosanoyl-CoA => Coenzyme A + TG(8:0/i-13:0/i-20:0); catalyst: Diacylglycerol O-acyltransferase 1 (DGAT1)

Linked pathways
Glycolysis via Dihydroxyacetone phosphate

Proteins
Glycerol-3-phosphate acyltransferase 1, mitochondrial (GPAM, Q9HCL2); Glycerol-3-phosphate dehydrogenase [NAD(+)], cytoplasmic (GPD1, P21695); 1-acyl-sn-glycerol-3-phosphate acyltransferase alpha (AGPAT1, Q99943); Diacylglycerol O-acyltransferase 1 (DGAT1, O75907); Phosphatidate phosphatase LPIN1 (LPIN1, Q14693)

Metabolites
Coenzyme A; DG(8:0/i-13:0/0:0); Dihydroxyacetone phosphate; Glycerol 3-phosphate; Hydrogen Ion; Isoeicosanoyl-CoA; Isotridecanoyl-CoA; LPA(8:0/0:0); NAD; NADH; Octanoyl-CoA; PA(8:0/i-13:0); Phosphate; TG(8:0/i-13:0/i-20:0); Water

References
PMID 18238778, PMID 21873652, PMID 16214399, PMID 8944226, PMID 24549054, PMID 7772607, PMID 14702039, PMID 17974005

Pathway: De Novo Triacylglycerol Biosynthesis TG(8:0/i-13:0/i-20:0) (SMP0037571, PW038474)